One subsystem of AGORA2 Paenibacillus sp GM2, a genome-scale metabolic model of Paenibacillus sp GM2, version 2.01: 28 reactions and 20 genes.
Reactions are grouped by the subsystem they have in other AGORA2 strains.

- (R)-2,3-Dihydroxy-3-methylpentanoate + NADP+ <-> (R)-3-Hydroxy-3-methyl-2-oxopentanoate + H+ + NADPH in the cytoplasm. (R)-2,3-Dihydroxy-3-methylpentanoate:NADP+ oxidoreductase (EC 1.1.1.86), encoded by BN1360_RS12145. MetaNetX MNXR83171.
- 2-methylbutanoyl-CoA(4-) + dihydrolipoamide <-> S-(2-Methylbutanoyl)-dihydrolipoamide + CoA in the cytoplasm. (S)-2-methylbutanoyl-CoA:enzyme N6-(dihydrolipoyl)lysine S-(2-methylbutanoyl)transferase (EC 2.3.1.168), encoded by BN1360_RS20810. MetaNetX MNXR80058.
- dihydrolipoamide + Isovaleryl-CoA <-> S-(2-Methylbutanoyl)-dihydrolipoamide + CoA in the cytoplasm. 3-methylbutanoyl-CoA:enzyme N6-(dihydrolipoyl)lysine (EC 2.3.1.168), encoded by BN1360_RS20810. MetaNetX MNXR80105.
- 2-Methyl-1-hydroxybutyl-TPP + lipoamide <-> S-(2-Methylbutanoyl)-dihydrolipoamide + Thiamine diphosphate in the cytoplasm. LPAMMBT2 (EC 1.2.4.4), encoded by BN1360_RS20815 and BN1360_RS20820. MetaNetX MNXR80309.
- 3-methyl-2-oxobutanoate + H+ + Thiamine diphosphate -> 2-Methyl-1-hydroxypropyl-TPP + CO2 in the cytoplasm. Branched-chain alpha-keto acid dehydrogenase, E1 component, beta subunit (EC 1.2.4.4), encoded by BN1360_RS20820 and BN1360_RS20815. MetaNetX MNXR75110.
- 2-Methyl-1-hydroxypropyl-TPP + lipoamide <-> S-(2-Methylpropanoyl)-dihydrolipoamide + Thiamine diphosphate in the cytoplasm. LPAMMPT (EC 1.2.4.4), encoded by BN1360_RS20820 and BN1360_RS20815. MetaNetX MNXR80306.
- dihydrolipoamide + isobutyryl-CoA(4-) <-> S-(2-Methylpropanoyl)-dihydrolipoamide + CoA in the cytoplasm. 2-methylpropanoyl-coa[c]:enzyme N6-(dihydrolipoyl)lysine (EC 2.3.1.168), encoded by BN1360_RS20810. MetaNetX MNXR79575.
- 3-methyl-2-oxopentanoate + H+ + Thiamine diphosphate -> 2-Methyl-1-hydroxybutyl-TPP + CO2 in the cytoplasm. 3 methyl 2 oxopentanoate decarboxylase (EC 1.2.4.4), encoded by BN1360_RS20815 and BN1360_RS20820. MetaNetX MNXR80308.
- 4-methyl-2-oxopentanoate + H+ + Thiamine diphosphate -> 3-Methyl-1-hydroxybutyl-TPP + CO2 in the cytoplasm. 4-methyl-2-oxopentanoate decarboxylase (EC 1.2.4.4), encoded by BN1360_RS20815 and BN1360_RS20820. MetaNetX MNXR75112.
- 3-Methyl-1-hydroxybutyl-TPP + lipoamide <-> S-(3-Methylbutanoyl)-dihydrolipoamide + Thiamine diphosphate in the cytoplasm. LPAMMBT (EC 1.2.4.4), encoded by BN1360_RS20815 and BN1360_RS20820. MetaNetX MNXR80307.
- 2-Oxobutanoate + Hydroxy ethyl Thiamin diphosphate <-> (S)-2-Aceto-2-hydroxybutanoate + Thiamine diphosphate in the cytoplasm. (S)-2-Aceto-2-hydroxybutanoate pyruvate-lyase (carboxylating) (EC 2.2.1.6), encoded by (BN1360_RS06280 or BN1360_RS18330 or BN1360_RS12135) and BN1360_RS12140. MetaNetX MNXR79679.
- H+ + Pyruvate + Thiamine diphosphate -> CO2 + Hydroxy ethyl Thiamin diphosphate in the cytoplasm. pyruvatethiamin diphosphate acetaldehydetransferase (EC 2.2.1.6), encoded by ((BN1360_RS18330 or BN1360_RS12135 or BN1360_RS06280) and BN1360_RS12140) or (BN1360_RS19405 and BN1360_RS19400). MetaNetX MNXR73600.
- S-Acetyldihydrolipoamide + Thiamine diphosphate -> Hydroxy ethyl Thiamin diphosphate + lipoamide in the cytoplasm. Lipoamide synthase (EC 1.2.4.1), encoded by BN1360_RS19400 and BN1360_RS19405. MetaNetX MNXR79609.
- (R)-2,3-Dihydroxy-3-methylbutanoate -> 3-methyl-2-oxobutanoate + H2O in the cytoplasm. dihydroxy-acid dehydratase (2,3-dihydroxy-3-methylbutanoate) (EC 4.2.1.9), encoded by BN1360_RS10580. MetaNetX MNXR68691.
- 3-Carboxy-3-hydroxy-4-methylpentanoate + CoA + H+ <-> 3-methyl-2-oxobutanoate + Acetyl-CoA + H2O in the cytoplasm. 3-methyl-2-oxobutanoate synthase (EC 2.3.3.13, 4.1.3.12), encoded by BN1360_RS19125 or BN1360_RS12150. MetaNetX MNXR3135.
- 2-Oxoglutarate + L-valine <-> 3-methyl-2-oxobutanoate + L-glutamate in the cytoplasm. Valine Transaminase (EC 2.6.1.42, 2.6.1.6), encoded by BN1360_RS19880 or BN1360_RS01280. KEGG R01214; MetaNetX MNXR96230.
- 2-Oxoglutarate + L-isoleucine <-> 3-methyl-2-oxopentanoate + L-glutamate in the cytoplasm. Isoleucine Transaminase (EC 2.6.1.42), encoded by BN1360_RS19880 or BN1360_RS01280. Rhea 24804; KEGG R02199; MetaNetX MNXR96228.
- 2-Oxoglutarate + L-leucine <-> 4-methyl-2-oxopentanoate + L-glutamate in the cytoplasm. Leucine Transaminase (EC 2.6.1.42, 2.6.1.6, 2.6.1.67), encoded by BN1360_RS19880 or BN1360_RS01280. Rhea 18324; KEGG R01090; MetaNetX MNXR96229.
- (R)-2,3-Dihydroxy-3-methylpentanoate -> 3-methyl-2-oxopentanoate + H2O in the cytoplasm. Dihydroxy-acid dehydratase (2,3-dihydroxy-3-methylpentanoate) (EC 4.2.1.9), encoded by BN1360_RS10580. MetaNetX MNXR79704.
- 3-hydroxy-2-methylpropanoate + NAD+ -> 2-methyl-3-oxopropanoate + H+ + NADH in the cytoplasm. 3 hydroxyisobutyrate dehydrogenase (EC 1.1.1.31), encoded by BN1360_RS20200. MetaNetX MNXR2960.
- D-erythro-3-Methylmalate + NAD+ -> 2-Oxobutanoate + CO2 + NADH in the cytoplasm. (2R,3S)-3-methylmalate:NAD+ oxidoreductase, encoded by BN1360_RS12165.
- 3-Carboxy-2-hydroxy-4-methylpentanoate + NAD+ <-> 3-Carboxy-4-methyl-2-oxopentanoate + H+ + NADH in the cytoplasm. 3-isopropylmalate dehydrogenase (EC 1.1.1.85), encoded by BN1360_RS12165. MetaNetX MNXR3132.
- 3-Carboxy-4-methyl-2-oxopentanoate + H+ -> 4-methyl-2-oxopentanoate + CO2 in the cytoplasm. 2-Oxo-4-methyl-3-carboxypentanoate decarboxylation (EC 1.1.1.85), no gene assigned. MetaNetX MNXR3962.
- 3-Carboxy-2-hydroxy-4-methylpentanoate <-> 2-Isopropylmaleate + H2O in the cytoplasm. 3-isopropylmalate dehydratase (EC 4.2.1.33), encoded by BN1360_RS20055 or (BN1360_RS20060 and BN1360_RS20055) or BN1360_RS20060. MetaNetX MNXR3134.
- 2-Isopropylmaleate + H2O <-> 3-Carboxy-3-hydroxy-4-methylpentanoate in the cytoplasm. 2-isopropylmalate hydratase (EC 4.2.1.33), encoded by BN1360_RS20055 or (BN1360_RS20055 and BN1360_RS20060) or BN1360_RS20060. MetaNetX MNXR3133.
- (R)-2,3-Dihydroxy-3-methylbutanoate + NADP+ <-> (S)-2-Acetolactate + H+ + NADPH in the cytoplasm. ketol-acid reductoisomerase (2,3-dihydroxy-3-methylbutanoate) (EC 1.1.1.86), encoded by BN1360_RS12145. MetaNetX MNXR69294.
- (R)-2,3-Dihydroxy-3-methylbutanoate + NADP+ <-> 2-Oxo-3-hydroxyisovalerate + H+ + NADPH in the cytoplasm. ketol-acid reductoisomerase (2,3-dihydroxy-3-methylbutanoate) (EC 1.1.1.86), encoded by BN1360_RS12145. MetaNetX MNXR74267.
- 2-methylacetoacetyl-CoA(4-) + CoA -> Acetyl-CoA + Propanoyl-CoA in the cytoplasm. 2-Methylacetyl-CoA thiolase (EC 2.3.1.16), encoded by BN1360_RS16965. MetaNetX MNXR342.

Genes: BN1360_RS12145, BN1360_RS20810, BN1360_RS20820, BN1360_RS20815, BN1360_RS19125, BN1360_RS12150, BN1360_RS06280, BN1360_RS18330, BN1360_RS12135, BN1360_RS12140, BN1360_RS19405, BN1360_RS19400, BN1360_RS10580, BN1360_RS20200, BN1360_RS19880, BN1360_RS01280, BN1360_RS12165, BN1360_RS20055, BN1360_RS20060, BN1360_RS16965

Subsystem: Valine, leucine, and isoleucine metabolism